ecModel_batch (SysBioChalmers/EnzymeConstrained_humanModels): Glycerolipid metabolism (part 1 of 2)
Organism: Homo sapiens
346 reactions and 33 genes.

1. (arm)
   glycerol + NADP+ → pmet_HMR_0458  (mitochondria)
   Genes: AKR1B1 or AKR1A1 or ADH5

2. (No1)
   1.9425e-06 prot_P15121 [extracellular] + pmet_HMR_0458 [mitochondria] → glyceraldehyde [mitochondria] + H+ [mitochondria] + NADPH [mitochondria]
   Genes: AKR1B1

3. (arm)
   glyceraldehyde + H2O + NAD+ → pmet_HMR_0459  (mitochondria)
   Genes: ALDH3A2 or ALDH1B1 or ALDH9A1

4. (No1)
   7.9365e-05 prot_P51648 [extracellular] + pmet_HMR_0459 [mitochondria] → glycerate [mitochondria] + 2 H+ [mitochondria] + NADH [mitochondria]
   Genes: ALDH3A2

5. (No2)
   7.9365e-05 prot_P30837 [extracellular] + pmet_HMR_0459 [mitochondria] → glycerate [mitochondria] + 2 H+ [mitochondria] + NADH [mitochondria]
   Genes: ALDH1B1

6. (No3)
   7.9365e-05 prot_P49189 [extracellular] + pmet_HMR_0459 [mitochondria] → glycerate [mitochondria] + 2 H+ [mitochondria] + NADH [mitochondria]
   Genes: ALDH9A1

7. (No2)
   0.0098155 prot_P14550 [extracellular] + pmet_HMR_0458 [mitochondria] → glyceraldehyde [mitochondria] + H+ [mitochondria] + NADPH [mitochondria]
   Genes: AKR1A1

8. (No3)
   9.812e-07 prot_P11766 [extracellular] + pmet_HMR_0458 [mitochondria] → glyceraldehyde [mitochondria] + H+ [mitochondria] + NADPH [mitochondria]
   Genes: ADH5

9. (arm)
   lauroyl-CoA + sn-glycerol-3-phosphate → pmet_HMR_0486  (cytosol)
   Genes: GPAM or GPAT3 or GPAT4 or GPAT2

10. (No1)
   pmet_HMR_0486 [cytosol] + 0.0030259 prot_Q9HCL2 [extracellular] → 1-acylglycerol-3P-laur [cytosol] + CoA [cytosol]
   Genes: GPAM

11. (No2)
   pmet_HMR_0486 [cytosol] + 0.0030259 prot_Q53EU6 [extracellular] → 1-acylglycerol-3P-laur [cytosol] + CoA [cytosol]
   Genes: GPAT3

12. (No3)
   pmet_HMR_0486 [cytosol] + 0.0030259 prot_Q86UL3 [extracellular] → 1-acylglycerol-3P-laur [cytosol] + CoA [cytosol]
   Genes: GPAT4

13. (No4)
   pmet_HMR_0486 [cytosol] + 0.0030259 prot_Q6NUI2 [extracellular] → 1-acylglycerol-3P-laur [cytosol] + CoA [cytosol]
   Genes: GPAT2

14. (arm)
   sn-glycerol-3-phosphate + tridecanoyl-CoA → pmet_HMR_0487  (cytosol)
   Genes: GPAM or GPAT3 or GPAT4 or GPAT2

15. (No1)
   0.0030259 prot_Q9HCL2 [extracellular] + pmet_HMR_0487 [cytosol] → 1-acylglycerol-3P-tridec [cytosol] + CoA [cytosol]
   Genes: GPAM

16. (No2)
   0.0030259 prot_Q53EU6 [extracellular] + pmet_HMR_0487 [cytosol] → 1-acylglycerol-3P-tridec [cytosol] + CoA [cytosol]
   Genes: GPAT3

17. (No3)
   0.0030259 prot_Q86UL3 [extracellular] + pmet_HMR_0487 [cytosol] → 1-acylglycerol-3P-tridec [cytosol] + CoA [cytosol]
   Genes: GPAT4

18. (No4)
   0.0030259 prot_Q6NUI2 [extracellular] + pmet_HMR_0487 [cytosol] → 1-acylglycerol-3P-tridec [cytosol] + CoA [cytosol]
   Genes: GPAT2

19. (arm)
   myristoyl-CoA + sn-glycerol-3-phosphate → pmet_HMR_0488  (cytosol)
   Genes: GPAM or GPAT3 or GPAT4 or GPAT2

20. (No1)
   0.0030259 prot_Q9HCL2 [extracellular] + pmet_HMR_0488 [cytosol] → 1-acylglycerol-3P-myrist [cytosol] + CoA [cytosol]
   Genes: GPAM

21. (No2)
   0.0030259 prot_Q53EU6 [extracellular] + pmet_HMR_0488 [cytosol] → 1-acylglycerol-3P-myrist [cytosol] + CoA [cytosol]
   Genes: GPAT3

22. (No3)
   0.0030259 prot_Q86UL3 [extracellular] + pmet_HMR_0488 [cytosol] → 1-acylglycerol-3P-myrist [cytosol] + CoA [cytosol]
   Genes: GPAT4

23. (No4)
   0.0030259 prot_Q6NUI2 [extracellular] + pmet_HMR_0488 [cytosol] → 1-acylglycerol-3P-myrist [cytosol] + CoA [cytosol]
   Genes: GPAT2

24. (arm)
   (9E)-tetradecenoyl-CoA + sn-glycerol-3-phosphate → pmet_HMR_0489  (cytosol)
   Genes: GPAM or GPAT3 or GPAT4 or GPAT2

25. (No1)
   0.0030259 prot_Q9HCL2 [extracellular] + pmet_HMR_0489 [cytosol] → 1-acylglycerol-3P-9-tetrade [cytosol] + CoA [cytosol]
   Genes: GPAM

26. (No2)
   0.0030259 prot_Q53EU6 [extracellular] + pmet_HMR_0489 [cytosol] → 1-acylglycerol-3P-9-tetrade [cytosol] + CoA [cytosol]
   Genes: GPAT3

27. (No3)
   0.0030259 prot_Q86UL3 [extracellular] + pmet_HMR_0489 [cytosol] → 1-acylglycerol-3P-9-tetrade [cytosol] + CoA [cytosol]
   Genes: GPAT4

28. (No4)
   0.0030259 prot_Q6NUI2 [extracellular] + pmet_HMR_0489 [cytosol] → 1-acylglycerol-3P-9-tetrade [cytosol] + CoA [cytosol]
   Genes: GPAT2

29. (arm)
   (7Z)-tetradecenoyl-CoA + 2 H+ + sn-glycerol-3-phosphate → pmet_HMR_0490  (cytosol)
   Genes: GPAM or GPAT3 or GPAT4 or GPAT2

30. (No1)
   0.0030259 prot_Q9HCL2 [extracellular] + pmet_HMR_0490 [cytosol] → 1-acylglycerol-3P-7-tetrade [cytosol] + CoA [cytosol]
   Genes: GPAM

31. (No2)
   0.0030259 prot_Q53EU6 [extracellular] + pmet_HMR_0490 [cytosol] → 1-acylglycerol-3P-7-tetrade [cytosol] + CoA [cytosol]
   Genes: GPAT3

32. (No3)
   0.0030259 prot_Q86UL3 [extracellular] + pmet_HMR_0490 [cytosol] → 1-acylglycerol-3P-7-tetrade [cytosol] + CoA [cytosol]
   Genes: GPAT4

33. (No4)
   0.0030259 prot_Q6NUI2 [extracellular] + pmet_HMR_0490 [cytosol] → 1-acylglycerol-3P-7-tetrade [cytosol] + CoA [cytosol]
   Genes: GPAT2

34. (arm)
   5-tetradecenoyl-CoA + sn-glycerol-3-phosphate → pmet_HMR_0491  (cytosol)
   Genes: GPAM or GPAT3 or GPAT4 or GPAT2

35. (No1)
   0.0030259 prot_Q9HCL2 [extracellular] + pmet_HMR_0491 [cytosol] → 1-acylglycerol-3P-5-tetrade [cytosol] + CoA [cytosol]
   Genes: GPAM

36. (No2)
   0.0030259 prot_Q53EU6 [extracellular] + pmet_HMR_0491 [cytosol] → 1-acylglycerol-3P-5-tetrade [cytosol] + CoA [cytosol]
   Genes: GPAT3

37. (No3)
   0.0030259 prot_Q86UL3 [extracellular] + pmet_HMR_0491 [cytosol] → 1-acylglycerol-3P-5-tetrade [cytosol] + CoA [cytosol]
   Genes: GPAT4

38. (No4)
   0.0030259 prot_Q6NUI2 [extracellular] + pmet_HMR_0491 [cytosol] → 1-acylglycerol-3P-5-tetrade [cytosol] + CoA [cytosol]
   Genes: GPAT2

39. (arm)
   pentadecanoyl-CoA + sn-glycerol-3-phosphate → pmet_HMR_0492  (cytosol)
   Genes: GPAM or GPAT3 or GPAT4 or GPAT2

40. (No1)
   0.0030259 prot_Q9HCL2 [extracellular] + pmet_HMR_0492 [cytosol] → 1-acylglycerol-3P-pentade [cytosol] + CoA [cytosol]
   Genes: GPAM

41. (No2)
   0.0030259 prot_Q53EU6 [extracellular] + pmet_HMR_0492 [cytosol] → 1-acylglycerol-3P-pentade [cytosol] + CoA [cytosol]
   Genes: GPAT3

42. (No3)
   0.0030259 prot_Q86UL3 [extracellular] + pmet_HMR_0492 [cytosol] → 1-acylglycerol-3P-pentade [cytosol] + CoA [cytosol]
   Genes: GPAT4

43. (No4)
   0.0030259 prot_Q6NUI2 [extracellular] + pmet_HMR_0492 [cytosol] → 1-acylglycerol-3P-pentade [cytosol] + CoA [cytosol]
   Genes: GPAT2

44. (arm)
   palmitoyl-CoA + sn-glycerol-3-phosphate → pmet_HMR_0493  (cytosol)
   Genes: GPAM or GPAT3 or GPAT4 or GPAT2

45. (No1)
   0.0030259 prot_Q9HCL2 [extracellular] + pmet_HMR_0493 [cytosol] → 1-acylglycerol-3P-palm [cytosol] + CoA [cytosol]
   Genes: GPAM

46. (No2)
   0.0030259 prot_Q53EU6 [extracellular] + pmet_HMR_0493 [cytosol] → 1-acylglycerol-3P-palm [cytosol] + CoA [cytosol]
   Genes: GPAT3

47. (No3)
   0.0030259 prot_Q86UL3 [extracellular] + pmet_HMR_0493 [cytosol] → 1-acylglycerol-3P-palm [cytosol] + CoA [cytosol]
   Genes: GPAT4

48. (No4)
   0.0030259 prot_Q6NUI2 [extracellular] + pmet_HMR_0493 [cytosol] → 1-acylglycerol-3P-palm [cytosol] + CoA [cytosol]
   Genes: GPAT2

49. (arm)
   palmitoleoyl-CoA + sn-glycerol-3-phosphate → pmet_HMR_0494  (cytosol)
   Genes: GPAM or GPAT3 or GPAT4 or GPAT2

50. (No1)
   0.0030259 prot_Q9HCL2 [extracellular] + pmet_HMR_0494 [cytosol] → 1-acylglycerol-3P-palmn [cytosol] + CoA [cytosol]
   Genes: GPAM

51. (No2)
   0.0030259 prot_Q53EU6 [extracellular] + pmet_HMR_0494 [cytosol] → 1-acylglycerol-3P-palmn [cytosol] + CoA [cytosol]
   Genes: GPAT3

52. (No3)
   0.0030259 prot_Q86UL3 [extracellular] + pmet_HMR_0494 [cytosol] → 1-acylglycerol-3P-palmn [cytosol] + CoA [cytosol]
   Genes: GPAT4

53. (No4)
   0.0030259 prot_Q6NUI2 [extracellular] + pmet_HMR_0494 [cytosol] → 1-acylglycerol-3P-palmn [cytosol] + CoA [cytosol]
   Genes: GPAT2

54. (arm)
   7-hexadecenoyl-CoA + sn-glycerol-3-phosphate → pmet_HMR_0495  (cytosol)
   Genes: GPAM or GPAT3 or GPAT4 or GPAT2

55. (No1)
   0.0030259 prot_Q9HCL2 [extracellular] + pmet_HMR_0495 [cytosol] → 1-acylglycerol-3P-7-hexade [cytosol] + CoA [cytosol]
   Genes: GPAM

56. (No2)
   0.0030259 prot_Q53EU6 [extracellular] + pmet_HMR_0495 [cytosol] → 1-acylglycerol-3P-7-hexade [cytosol] + CoA [cytosol]
   Genes: GPAT3

57. (No3)
   0.0030259 prot_Q86UL3 [extracellular] + pmet_HMR_0495 [cytosol] → 1-acylglycerol-3P-7-hexade [cytosol] + CoA [cytosol]
   Genes: GPAT4

58. (No4)
   0.0030259 prot_Q6NUI2 [extracellular] + pmet_HMR_0495 [cytosol] → 1-acylglycerol-3P-7-hexade [cytosol] + CoA [cytosol]
   Genes: GPAT2

59. (arm)
   heptadecanoyl-CoA + sn-glycerol-3-phosphate → pmet_HMR_0496  (cytosol)
   Genes: GPAM or GPAT3 or GPAT4 or GPAT2

60. (No1)
   0.0030259 prot_Q9HCL2 [extracellular] + pmet_HMR_0496 [cytosol] → 1-acylglycerol-3P-heptade [cytosol] + CoA [cytosol]
   Genes: GPAM

61. (No2)
   0.0030259 prot_Q53EU6 [extracellular] + pmet_HMR_0496 [cytosol] → 1-acylglycerol-3P-heptade [cytosol] + CoA [cytosol]
   Genes: GPAT3

62. (No3)
   0.0030259 prot_Q86UL3 [extracellular] + pmet_HMR_0496 [cytosol] → 1-acylglycerol-3P-heptade [cytosol] + CoA [cytosol]
   Genes: GPAT4

63. (No4)
   0.0030259 prot_Q6NUI2 [extracellular] + pmet_HMR_0496 [cytosol] → 1-acylglycerol-3P-heptade [cytosol] + CoA [cytosol]
   Genes: GPAT2

64. (arm)
   (10Z)-heptadecenoyl-CoA + sn-glycerol-3-phosphate → pmet_HMR_0497  (cytosol)
   Genes: GPAM or GPAT3 or GPAT4 or GPAT2

65. (No1)
   0.0030259 prot_Q9HCL2 [extracellular] + pmet_HMR_0497 [cytosol] → 1-acylglycerol-3P-10-heptade [cytosol] + CoA [cytosol]
   Genes: GPAM

66. (No2)
   0.0030259 prot_Q53EU6 [extracellular] + pmet_HMR_0497 [cytosol] → 1-acylglycerol-3P-10-heptade [cytosol] + CoA [cytosol]
   Genes: GPAT3

67. (No3)
   0.0030259 prot_Q86UL3 [extracellular] + pmet_HMR_0497 [cytosol] → 1-acylglycerol-3P-10-heptade [cytosol] + CoA [cytosol]
   Genes: GPAT4

68. (No4)
   0.0030259 prot_Q6NUI2 [extracellular] + pmet_HMR_0497 [cytosol] → 1-acylglycerol-3P-10-heptade [cytosol] + CoA [cytosol]
   Genes: GPAT2

69. (arm)
   9-heptadecenoyl-CoA + sn-glycerol-3-phosphate → pmet_HMR_0498  (cytosol)
   Genes: GPAM or GPAT3 or GPAT4 or GPAT2

70. (No1)
   0.0030259 prot_Q9HCL2 [extracellular] + pmet_HMR_0498 [cytosol] → 1-acylglycerol-3P-9-heptade [cytosol] + CoA [cytosol]
   Genes: GPAM

71. (No2)
   0.0030259 prot_Q53EU6 [extracellular] + pmet_HMR_0498 [cytosol] → 1-acylglycerol-3P-9-heptade [cytosol] + CoA [cytosol]
   Genes: GPAT3

72. (No3)
   0.0030259 prot_Q86UL3 [extracellular] + pmet_HMR_0498 [cytosol] → 1-acylglycerol-3P-9-heptade [cytosol] + CoA [cytosol]
   Genes: GPAT4

73. (No4)
   0.0030259 prot_Q6NUI2 [extracellular] + pmet_HMR_0498 [cytosol] → 1-acylglycerol-3P-9-heptade [cytosol] + CoA [cytosol]
   Genes: GPAT2

74. (arm)
   sn-glycerol-3-phosphate + stearoyl-CoA → pmet_HMR_0499  (cytosol)
   Genes: GPAM or GPAT3 or GPAT4 or GPAT2

75. (No1)
   0.0030259 prot_Q9HCL2 [extracellular] + pmet_HMR_0499 [cytosol] → 1-acylglycerol-3P-stea [cytosol] + CoA [cytosol]
   Genes: GPAM

76. (No2)
   0.0030259 prot_Q53EU6 [extracellular] + pmet_HMR_0499 [cytosol] → 1-acylglycerol-3P-stea [cytosol] + CoA [cytosol]
   Genes: GPAT3

77. (No3)
   0.0030259 prot_Q86UL3 [extracellular] + pmet_HMR_0499 [cytosol] → 1-acylglycerol-3P-stea [cytosol] + CoA [cytosol]
   Genes: GPAT4

78. (No4)
   0.0030259 prot_Q6NUI2 [extracellular] + pmet_HMR_0499 [cytosol] → 1-acylglycerol-3P-stea [cytosol] + CoA [cytosol]
   Genes: GPAT2

79. (arm)
   (13Z)-octadecenoyl-CoA + sn-glycerol-3-phosphate → pmet_HMR_0500  (cytosol)
   Genes: GPAM or GPAT3 or GPAT4 or GPAT2

80. (No1)
   0.0030259 prot_Q9HCL2 [extracellular] + pmet_HMR_0500 [cytosol] → 1-acylglycerol-3P-13-octade [cytosol] + CoA [cytosol]
   Genes: GPAM

81. (No2)
   0.0030259 prot_Q53EU6 [extracellular] + pmet_HMR_0500 [cytosol] → 1-acylglycerol-3P-13-octade [cytosol] + CoA [cytosol]
   Genes: GPAT3

82. (No3)
   0.0030259 prot_Q86UL3 [extracellular] + pmet_HMR_0500 [cytosol] → 1-acylglycerol-3P-13-octade [cytosol] + CoA [cytosol]
   Genes: GPAT4

83. (No4)
   0.0030259 prot_Q6NUI2 [extracellular] + pmet_HMR_0500 [cytosol] → 1-acylglycerol-3P-13-octade [cytosol] + CoA [cytosol]
   Genes: GPAT2

84. (arm)
   cis-vaccenoyl-CoA + sn-glycerol-3-phosphate → pmet_HMR_0501  (cytosol)
   Genes: GPAM or GPAT3 or GPAT4 or GPAT2

85. (No1)
   0.0030259 prot_Q9HCL2 [extracellular] + pmet_HMR_0501 [cytosol] → 1-acylglycerol-3P-cis-vac [cytosol] + CoA [cytosol]
   Genes: GPAM

86. (No2)
   0.0030259 prot_Q53EU6 [extracellular] + pmet_HMR_0501 [cytosol] → 1-acylglycerol-3P-cis-vac [cytosol] + CoA [cytosol]
   Genes: GPAT3

87. (No3)
   0.0030259 prot_Q86UL3 [extracellular] + pmet_HMR_0501 [cytosol] → 1-acylglycerol-3P-cis-vac [cytosol] + CoA [cytosol]
   Genes: GPAT4

88. (No4)
   0.0030259 prot_Q6NUI2 [extracellular] + pmet_HMR_0501 [cytosol] → 1-acylglycerol-3P-cis-vac [cytosol] + CoA [cytosol]
   Genes: GPAT2

89. (arm)
   oleoyl-CoA + sn-glycerol-3-phosphate → pmet_HMR_0502  (cytosol)
   Genes: GPAM or GPAT3 or GPAT4 or GPAT2

90. (No1)
   0.0030259 prot_Q9HCL2 [extracellular] + pmet_HMR_0502 [cytosol] → 1-acylglycerol-3P-ol [cytosol] + CoA [cytosol]
   Genes: GPAM

91. (No2)
   0.0030259 prot_Q53EU6 [extracellular] + pmet_HMR_0502 [cytosol] → 1-acylglycerol-3P-ol [cytosol] + CoA [cytosol]
   Genes: GPAT3

92. (No3)
   0.0030259 prot_Q86UL3 [extracellular] + pmet_HMR_0502 [cytosol] → 1-acylglycerol-3P-ol [cytosol] + CoA [cytosol]
   Genes: GPAT4

93. (No4)
   0.0030259 prot_Q6NUI2 [extracellular] + pmet_HMR_0502 [cytosol] → 1-acylglycerol-3P-ol [cytosol] + CoA [cytosol]
   Genes: GPAT2

94. (arm)
   (9E)-octadecenoyl-CoA + sn-glycerol-3-phosphate → pmet_HMR_0503  (cytosol)
   Genes: GPAM or GPAT3 or GPAT4 or GPAT2

95. (No1)
   0.0030259 prot_Q9HCL2 [extracellular] + pmet_HMR_0503 [cytosol] → 1-acylglycerol-3P-9-octade [cytosol] + CoA [cytosol]
   Genes: GPAM

96. (No2)
   0.0030259 prot_Q53EU6 [extracellular] + pmet_HMR_0503 [cytosol] → 1-acylglycerol-3P-9-octade [cytosol] + CoA [cytosol]
   Genes: GPAT3

97. (No3)
   0.0030259 prot_Q86UL3 [extracellular] + pmet_HMR_0503 [cytosol] → 1-acylglycerol-3P-9-octade [cytosol] + CoA [cytosol]
   Genes: GPAT4

98. (No4)
   0.0030259 prot_Q6NUI2 [extracellular] + pmet_HMR_0503 [cytosol] → 1-acylglycerol-3P-9-octade [cytosol] + CoA [cytosol]
   Genes: GPAT2

99. (arm)
   (7Z)-octadecenoyl-CoA + sn-glycerol-3-phosphate → pmet_HMR_0504  (cytosol)
   Genes: GPAM or GPAT3 or GPAT4 or GPAT2

100. (No1)
   0.0030259 prot_Q9HCL2 [extracellular] + pmet_HMR_0504 [cytosol] → 1-acylglycerol-3P-7-octade [cytosol] + CoA [cytosol]
   Genes: GPAM

101. (No2)
   0.0030259 prot_Q53EU6 [extracellular] + pmet_HMR_0504 [cytosol] → 1-acylglycerol-3P-7-octade [cytosol] + CoA [cytosol]
   Genes: GPAT3

102. (No3)
   0.0030259 prot_Q86UL3 [extracellular] + pmet_HMR_0504 [cytosol] → 1-acylglycerol-3P-7-octade [cytosol] + CoA [cytosol]
   Genes: GPAT4

103. (No4)
   0.0030259 prot_Q6NUI2 [extracellular] + pmet_HMR_0504 [cytosol] → 1-acylglycerol-3P-7-octade [cytosol] + CoA [cytosol]
   Genes: GPAT2

104. (arm)
   (6Z,9Z)-octadecadienoyl-CoA + sn-glycerol-3-phosphate → pmet_HMR_0505  (cytosol)
   Genes: GPAM or GPAT3 or GPAT4 or GPAT2

105. (No1)
   0.0030259 prot_Q9HCL2 [extracellular] + pmet_HMR_0505 [cytosol] → 1-acylglycerol-3P-6,9-octa [cytosol] + CoA [cytosol]
   Genes: GPAM

106. (No2)
   0.0030259 prot_Q53EU6 [extracellular] + pmet_HMR_0505 [cytosol] → 1-acylglycerol-3P-6,9-octa [cytosol] + CoA [cytosol]
   Genes: GPAT3

107. (No3)
   0.0030259 prot_Q86UL3 [extracellular] + pmet_HMR_0505 [cytosol] → 1-acylglycerol-3P-6,9-octa [cytosol] + CoA [cytosol]
   Genes: GPAT4

108. (No4)
   0.0030259 prot_Q6NUI2 [extracellular] + pmet_HMR_0505 [cytosol] → 1-acylglycerol-3P-6,9-octa [cytosol] + CoA [cytosol]
   Genes: GPAT2

109. (arm)
   nonadecanoyl-CoA + sn-glycerol-3-phosphate → pmet_HMR_0506  (cytosol)
   Genes: GPAM or GPAT3 or GPAT4 or GPAT2

110. (No1)
   0.0030259 prot_Q9HCL2 [extracellular] + pmet_HMR_0506 [cytosol] → 1-acylglycerol-3P-nanode [cytosol] + CoA [cytosol]
   Genes: GPAM

111. (No2)
   0.0030259 prot_Q53EU6 [extracellular] + pmet_HMR_0506 [cytosol] → 1-acylglycerol-3P-nanode [cytosol] + CoA [cytosol]
   Genes: GPAT3

112. (No3)
   0.0030259 prot_Q86UL3 [extracellular] + pmet_HMR_0506 [cytosol] → 1-acylglycerol-3P-nanode [cytosol] + CoA [cytosol]
   Genes: GPAT4

113. (No4)
   0.0030259 prot_Q6NUI2 [extracellular] + pmet_HMR_0506 [cytosol] → 1-acylglycerol-3P-nanode [cytosol] + CoA [cytosol]
   Genes: GPAT2

114. (arm)
   eicosanoyl-CoA + sn-glycerol-3-phosphate → pmet_HMR_0507  (cytosol)
   Genes: GPAM or GPAT3 or GPAT4 or GPAT2

115. (No1)
   0.0030259 prot_Q9HCL2 [extracellular] + pmet_HMR_0507 [cytosol] → 1-acylglycerol-3P-eico [cytosol] + CoA [cytosol]
   Genes: GPAM

116. (No2)
   0.0030259 prot_Q53EU6 [extracellular] + pmet_HMR_0507 [cytosol] → 1-acylglycerol-3P-eico [cytosol] + CoA [cytosol]
   Genes: GPAT3

117. (No3)
   0.0030259 prot_Q86UL3 [extracellular] + pmet_HMR_0507 [cytosol] → 1-acylglycerol-3P-eico [cytosol] + CoA [cytosol]
   Genes: GPAT4

118. (No4)
   0.0030259 prot_Q6NUI2 [extracellular] + pmet_HMR_0507 [cytosol] → 1-acylglycerol-3P-eico [cytosol] + CoA [cytosol]
   Genes: GPAT2

119. (arm)
   (13Z)-eicosenoyl-CoA + sn-glycerol-3-phosphate → pmet_HMR_0508  (cytosol)
   Genes: GPAM or GPAT3 or GPAT4 or GPAT2

120. (No1)
   0.0030259 prot_Q9HCL2 [extracellular] + pmet_HMR_0508 [cytosol] → 1-acylglycerol-3P-13-eicose [cytosol] + CoA [cytosol]
   Genes: GPAM

121. (No2)
   0.0030259 prot_Q53EU6 [extracellular] + pmet_HMR_0508 [cytosol] → 1-acylglycerol-3P-13-eicose [cytosol] + CoA [cytosol]
   Genes: GPAT3

122. (No3)
   0.0030259 prot_Q86UL3 [extracellular] + pmet_HMR_0508 [cytosol] → 1-acylglycerol-3P-13-eicose [cytosol] + CoA [cytosol]
   Genes: GPAT4

123. (No4)
   0.0030259 prot_Q6NUI2 [extracellular] + pmet_HMR_0508 [cytosol] → 1-acylglycerol-3P-13-eicose [cytosol] + CoA [cytosol]
   Genes: GPAT2

124. (arm)
   (11Z)-eicosenoyl-CoA + sn-glycerol-3-phosphate → pmet_HMR_0509  (cytosol)
   Genes: GPAM or GPAT3 or GPAT4 or GPAT2

125. (No1)
   0.0030259 prot_Q9HCL2 [extracellular] + pmet_HMR_0509 [cytosol] → 1-acylglycerol-3P-11-eico [cytosol] + CoA [cytosol]
   Genes: GPAM

126. (No2)
   0.0030259 prot_Q53EU6 [extracellular] + pmet_HMR_0509 [cytosol] → 1-acylglycerol-3P-11-eico [cytosol] + CoA [cytosol]
   Genes: GPAT3

127. (No3)
   0.0030259 prot_Q86UL3 [extracellular] + pmet_HMR_0509 [cytosol] → 1-acylglycerol-3P-11-eico [cytosol] + CoA [cytosol]
   Genes: GPAT4

128. (No4)
   0.0030259 prot_Q6NUI2 [extracellular] + pmet_HMR_0509 [cytosol] → 1-acylglycerol-3P-11-eico [cytosol] + CoA [cytosol]
   Genes: GPAT2

129. (arm)
   9-eicosenoyl-CoA + sn-glycerol-3-phosphate → pmet_HMR_0510  (cytosol)
   Genes: GPAM or GPAT3 or GPAT4 or GPAT2

130. (No1)
   0.0030259 prot_Q9HCL2 [extracellular] + pmet_HMR_0510 [cytosol] → 1-acylglycerol-3P-9-eicose [cytosol] + CoA [cytosol]
   Genes: GPAM

131. (No2)
   0.0030259 prot_Q53EU6 [extracellular] + pmet_HMR_0510 [cytosol] → 1-acylglycerol-3P-9-eicose [cytosol] + CoA [cytosol]
   Genes: GPAT3

132. (No3)
   0.0030259 prot_Q86UL3 [extracellular] + pmet_HMR_0510 [cytosol] → 1-acylglycerol-3P-9-eicose [cytosol] + CoA [cytosol]
   Genes: GPAT4

133. (No4)
   0.0030259 prot_Q6NUI2 [extracellular] + pmet_HMR_0510 [cytosol] → 1-acylglycerol-3P-9-eicose [cytosol] + CoA [cytosol]
   Genes: GPAT2

134. (arm)
   (8Z,11Z)-eicosadienoyl-CoA + sn-glycerol-3-phosphate → pmet_HMR_0511  (cytosol)
   Genes: GPAM or GPAT3 or GPAT4 or GPAT2

135. (No1)
   0.0030259 prot_Q9HCL2 [extracellular] + pmet_HMR_0511 [cytosol] → 1-acylglycerol-3P-8,11-eico [cytosol] + CoA [cytosol]
   Genes: GPAM

136. (No2)
   0.0030259 prot_Q53EU6 [extracellular] + pmet_HMR_0511 [cytosol] → 1-acylglycerol-3P-8,11-eico [cytosol] + CoA [cytosol]
   Genes: GPAT3

137. (No3)
   0.0030259 prot_Q86UL3 [extracellular] + pmet_HMR_0511 [cytosol] → 1-acylglycerol-3P-8,11-eico [cytosol] + CoA [cytosol]
   Genes: GPAT4

138. (No4)
   0.0030259 prot_Q6NUI2 [extracellular] + pmet_HMR_0511 [cytosol] → 1-acylglycerol-3P-8,11-eico [cytosol] + CoA [cytosol]
   Genes: GPAT2

139. (arm)
   (5Z,8Z,11Z)-eicosatrienoyl-CoA + sn-glycerol-3-phosphate → pmet_HMR_0512  (cytosol)
   Genes: GPAM or GPAT3 or GPAT4 or GPAT2

140. (No1)
   0.0030259 prot_Q9HCL2 [extracellular] + pmet_HMR_0512 [cytosol] → 1-acylglycerol-3P-5,8,11-eico [cytosol] + CoA [cytosol]
   Genes: GPAM

141. (No2)
   0.0030259 prot_Q53EU6 [extracellular] + pmet_HMR_0512 [cytosol] → 1-acylglycerol-3P-5,8,11-eico [cytosol] + CoA [cytosol]
   Genes: GPAT3

142. (No3)
   0.0030259 prot_Q86UL3 [extracellular] + pmet_HMR_0512 [cytosol] → 1-acylglycerol-3P-5,8,11-eico [cytosol] + CoA [cytosol]
   Genes: GPAT4

143. (No4)
   0.0030259 prot_Q6NUI2 [extracellular] + pmet_HMR_0512 [cytosol] → 1-acylglycerol-3P-5,8,11-eico [cytosol] + CoA [cytosol]
   Genes: GPAT2

144. (arm)
   heneicosanoyl-CoA + sn-glycerol-3-phosphate → pmet_HMR_0513  (cytosol)
   Genes: GPAM or GPAT3 or GPAT4 or GPAT2

145. (No1)
   0.0030259 prot_Q9HCL2 [extracellular] + pmet_HMR_0513 [cytosol] → 1-acylglycerol-3P-heneico [cytosol] + CoA [cytosol]
   Genes: GPAM

146. (No2)
   0.0030259 prot_Q53EU6 [extracellular] + pmet_HMR_0513 [cytosol] → 1-acylglycerol-3P-heneico [cytosol] + CoA [cytosol]
   Genes: GPAT3

147. (No3)
   0.0030259 prot_Q86UL3 [extracellular] + pmet_HMR_0513 [cytosol] → 1-acylglycerol-3P-heneico [cytosol] + CoA [cytosol]
   Genes: GPAT4

148. (No4)
   0.0030259 prot_Q6NUI2 [extracellular] + pmet_HMR_0513 [cytosol] → 1-acylglycerol-3P-heneico [cytosol] + CoA [cytosol]
   Genes: GPAT2

149. (arm)
   docosanoyl-CoA + sn-glycerol-3-phosphate → pmet_HMR_0514  (cytosol)
   Genes: GPAM or GPAT3 or GPAT4 or GPAT2

150. (No1)
   0.0030259 prot_Q9HCL2 [extracellular] + pmet_HMR_0514 [cytosol] → 1-acylglycerol-3P-docosa [cytosol] + CoA [cytosol]
   Genes: GPAM

151. (No2)
   0.0030259 prot_Q53EU6 [extracellular] + pmet_HMR_0514 [cytosol] → 1-acylglycerol-3P-docosa [cytosol] + CoA [cytosol]
   Genes: GPAT3

152. (No3)
   0.0030259 prot_Q86UL3 [extracellular] + pmet_HMR_0514 [cytosol] → 1-acylglycerol-3P-docosa [cytosol] + CoA [cytosol]
   Genes: GPAT4

153. (No4)
   0.0030259 prot_Q6NUI2 [extracellular] + pmet_HMR_0514 [cytosol] → 1-acylglycerol-3P-docosa [cytosol] + CoA [cytosol]
   Genes: GPAT2

154. (arm)
   (13Z)-docosenoyl-CoA + sn-glycerol-3-phosphate → pmet_HMR_0515  (cytosol)
   Genes: GPAM or GPAT3 or GPAT4 or GPAT2

155. (No1)
   0.0030259 prot_Q9HCL2 [extracellular] + pmet_HMR_0515 [cytosol] → 1-acylglycerol-3P-13-docose [cytosol] + CoA [cytosol]
   Genes: GPAM

156. (No2)
   0.0030259 prot_Q53EU6 [extracellular] + pmet_HMR_0515 [cytosol] → 1-acylglycerol-3P-13-docose [cytosol] + CoA [cytosol]
   Genes: GPAT3

157. (No3)
   0.0030259 prot_Q86UL3 [extracellular] + pmet_HMR_0515 [cytosol] → 1-acylglycerol-3P-13-docose [cytosol] + CoA [cytosol]
   Genes: GPAT4

158. (No4)
   0.0030259 prot_Q6NUI2 [extracellular] + pmet_HMR_0515 [cytosol] → 1-acylglycerol-3P-13-docose [cytosol] + CoA [cytosol]
   Genes: GPAT2

159. (arm)
   (11Z)-docosenoyl-CoA + sn-glycerol-3-phosphate → pmet_HMR_0516  (cytosol)
   Genes: GPAM or GPAT3 or GPAT4 or GPAT2

160. (No1)
   0.0030259 prot_Q9HCL2 [extracellular] + pmet_HMR_0516 [cytosol] → 1-acylglycerol-3P-11-docose [cytosol] + CoA [cytosol]
   Genes: GPAM

161. (No2)
   0.0030259 prot_Q53EU6 [extracellular] + pmet_HMR_0516 [cytosol] → 1-acylglycerol-3P-11-docose [cytosol] + CoA [cytosol]
   Genes: GPAT3

162. (No3)
   0.0030259 prot_Q86UL3 [extracellular] + pmet_HMR_0516 [cytosol] → 1-acylglycerol-3P-11-docose [cytosol] + CoA [cytosol]
   Genes: GPAT4

163. (No4)
   0.0030259 prot_Q6NUI2 [extracellular] + pmet_HMR_0516 [cytosol] → 1-acylglycerol-3P-11-docose [cytosol] + CoA [cytosol]
   Genes: GPAT2

164. (arm)
   sn-glycerol-3-phosphate + tricosanoyl-CoA → pmet_HMR_0517  (cytosol)
   Genes: GPAM or GPAT3 or GPAT4 or GPAT2

165. (No1)
   0.0030259 prot_Q9HCL2 [extracellular] + pmet_HMR_0517 [cytosol] → 1-acylglycerol-3P-trico [cytosol] + CoA [cytosol]
   Genes: GPAM

166. (No2)
   0.0030259 prot_Q53EU6 [extracellular] + pmet_HMR_0517 [cytosol] → 1-acylglycerol-3P-trico [cytosol] + CoA [cytosol]
   Genes: GPAT3

167. (No3)
   0.0030259 prot_Q86UL3 [extracellular] + pmet_HMR_0517 [cytosol] → 1-acylglycerol-3P-trico [cytosol] + CoA [cytosol]
   Genes: GPAT4

168. (No4)
   0.0030259 prot_Q6NUI2 [extracellular] + pmet_HMR_0517 [cytosol] → 1-acylglycerol-3P-trico [cytosol] + CoA [cytosol]
   Genes: GPAT2

169. (arm)
   sn-glycerol-3-phosphate + tetracosanoyl-CoA → pmet_HMR_0518  (cytosol)
   Genes: GPAM or GPAT3 or GPAT4 or GPAT2

170. (No1)
   0.0030259 prot_Q9HCL2 [extracellular] + pmet_HMR_0518 [cytosol] → 1-acylglycerol-3P-tetraco [cytosol] + CoA [cytosol]
   Genes: GPAM

171. (No2)
   0.0030259 prot_Q53EU6 [extracellular] + pmet_HMR_0518 [cytosol] → 1-acylglycerol-3P-tetraco [cytosol] + CoA [cytosol]
   Genes: GPAT3

172. (No3)
   0.0030259 prot_Q86UL3 [extracellular] + pmet_HMR_0518 [cytosol] → 1-acylglycerol-3P-tetraco [cytosol] + CoA [cytosol]
   Genes: GPAT4

173. (No4)
   0.0030259 prot_Q6NUI2 [extracellular] + pmet_HMR_0518 [cytosol] → 1-acylglycerol-3P-tetraco [cytosol] + CoA [cytosol]
   Genes: GPAT2

174. (arm)
   (15Z)-tetracosenoyl-CoA + sn-glycerol-3-phosphate → pmet_HMR_0519  (cytosol)
   Genes: GPAM or GPAT3 or GPAT4 or GPAT2

175. (No1)
   0.0030259 prot_Q9HCL2 [extracellular] + pmet_HMR_0519 [cytosol] → 1-acylglycerol-3P-15-tetra [cytosol] + CoA [cytosol]
   Genes: GPAM

176. (No2)
   0.0030259 prot_Q53EU6 [extracellular] + pmet_HMR_0519 [cytosol] → 1-acylglycerol-3P-15-tetra [cytosol] + CoA [cytosol]
   Genes: GPAT3

177. (No3)
   0.0030259 prot_Q86UL3 [extracellular] + pmet_HMR_0519 [cytosol] → 1-acylglycerol-3P-15-tetra [cytosol] + CoA [cytosol]
   Genes: GPAT4

178. (No4)
   0.0030259 prot_Q6NUI2 [extracellular] + pmet_HMR_0519 [cytosol] → 1-acylglycerol-3P-15-tetra [cytosol] + CoA [cytosol]
   Genes: GPAT2

179. (arm)
   hexacosanoyl-CoA + sn-glycerol-3-phosphate → pmet_HMR_0520  (cytosol)
   Genes: GPAM or GPAT3 or GPAT4 or GPAT2